bin_041 (David-Lee86/min-com-choc): L-tyrosine degradation III
Organism: an organism or community that the file does not name
4 reactions and 11 genes.

- L-tyrosine + 2-oxoglutarate ⇌ 3-(4-hydroxyphenyl)pyruvate + L-glutamate in the cytosol. aromatic-amino-acid:2-oxoglutarate aminotransferase, encoded by (bin_041_contig815_1537_1809_+) or (bin_041_contig815_2300_2773_+) or (bin_041_contig137_3034_3759_-) or (bin_041_contig815_1794_2033_+) or (bin_041_contig137_2297_2830_-) or (bin_041_contig815_2124_2267_+).
- 3-(4-hydroxyphenyl)pyruvate + H+ → (4-hydroxyphenyl)acetaldehyde + CO2 in the cytosol. 4-hydroxyphenylpyruvate carboxy-lyase, no gene assigned.
- H+ + (4-hydroxyphenyl)acetaldehyde + NADH → 4-tyrosol + NAD+ in the cytosol. 4-Hydroxyphenylethanol:NAD+ oxidoreductase, encoded by (bin_041_contig285_2401_2682_+) or (bin_041_contig285_2972_3169_+) or (bin_041_contig285_2144_2377_+) or (bin_041_contig285_2688_2930_+) or (bin_041_contig125_2922_3806_-).
- L-tyrosine + pyruvate ⇌ 3-(4-hydroxyphenyl)pyruvate + L-alanine in the cytosol. L-tyrosine:pyruvate aminotransferase, encoded by (bin_041_contig137_3034_3759_-) or (bin_041_contig137_2297_2830_-).